Aquifex aeolicus VF5 (ModelSEED/ProjectNotebooks): Ubiquinone and other terpenoid-quinone biosynthesis
Organism: Aquifex aeolicus VF5
10 reactions and 9 genes.
The model file names no subsystems; reactions are grouped by the subsystem or pathway that their identifiers have in BiGG, VMH, KEGG or MetaCyc, so a group may be only a fragment of its pathway.

reaction | equation | compartment | EC | gene rule | PMID
chorismate pyruvate-lyase (4-hydroxybenzoate-forming) | Chorismate → Pyruvate + 4-Hydroxybenzoate | cytosol | 4.1.3.40 | GAP | -
Hydroxybenzoate octaprenyltransferase | Farnesylfarnesylgeraniol + 4-Hydroxybenzoate → PPi + 3-Octaprenyl-4-hydroxybenzoate | cytosol | 2.5.1.-, 2.5.1.39 | peg_39 | -
Octaprenyl-hydroxybenzoate decarboxylase | 3-Octaprenyl-4-hydroxybenzoate + H+ → 2-Octaprenylphenol + CO2 | cytosol | 4.1.1.- | peg_386 or peg_1122 | -
rxn03394 | 2-Octaprenylphenol + NADPH + O2 + H+ → 2-Octaprenyl-6-hydroxyphenol + NADP + H2O | cytosol | 1.14.13.- | GAP | -
2-octaprenyl-6-hydroxyphenol methylase | 2-Octaprenyl-6-hydroxyphenol + S-Adenosyl-L-methionine ⇌ 2-Octaprenyl-6-methoxyphenol + S-Adenosyl-homocysteine + H+ | cytosol | 2.1.1.222 | INITIAL | -
3-demethylubiquinone-9 3-o-methyltransferase | S-Adenosyl-L-methionine + 2-Octaprenyl-3-methyl-5-hydroxy-6-methoxy-1,4-benzoquinone ⇌ Ubiquinone-8 + S-Adenosyl-homocysteine | cytosol | 2.1.1.64 | GAP | -
L-Tyrosine:2-oxoglutarate aminotransferase | 2-Oxoglutarate + L-Tyrosine ⇌ L-Glutamate + p-hydroxyphenylpyruvate | cytosol | 2.6.1.1, 2.6.1.5, 2.6.1.57 | peg_1441 | -
rxn03397 | 2-Octaprenyl-6-methoxy-1,4-benzoquinone + S-Adenosyl-L-methionine → S-Adenosyl-homocysteine + 2-Octaprenyl-3-methyl-6-methoxy-1,4-benzoquinone + H+ | cytosol | 2.1.1.201 | peg_245 or peg_886 | -
2-Octaprenyl-3-methyl-6-methoxy-1,4-benzoquinone ,NADPH2:oxygen | NADPH + 2-Octaprenyl-3-methyl-6-methoxy-1,4-benzoquinone + O2 → NADP + H2O + 2-Octaprenyl-3-methyl-5-hydroxy-6-methoxy-1,4-benzoquinone | cytosol | 1.14.13.- | GAP | -
rxn04674 | Demethylphylloquinone + S-Adenosyl-L-methionine → Vitamin K1 + S-Adenosyl-homocysteine + H+ | cytosol | 2.1.1.163 | peg_1020 or peg_245 or peg_886 | -

Genes: GAP, peg_1441, peg_39, peg_386, peg_1122, peg_245, peg_886, INITIAL, peg_1020